A KEGG organism pathway
Organism: Xanthomonas citri pv. citri mf20 (Prokaryotes > Bacteria > other Gammaproteobacteria > Xanthomonas)
The steps and any description are KEGG's general ones. This genome's genes are matched to them by orthology.

## Reactions
- sn-Glycerol 3-phosphate => 1-Acyl-sn-glycerol 3-phosphate. sn-Glycerol 3-phosphate + Acyl-CoA <=> 1-Acyl-sn-glycerol 3-phosphate + CoA (R00851, EC 2.3.1.15). Catalysed by glycerol-3-phosphate O-acyltransferase: J172_04440.
- 1-Acyl-sn-glycerol 3-phosphate => Phosphatidate. Phosphatidate + CoA <=> 1-Acyl-sn-glycerol 3-phosphate + Acyl-CoA (R02241, EC 2.3.1.51). Catalysed by 1-acyl-sn-glycerol-3-phosphate acyltransferase: J172_04268.
- Glycerol => sn-Glycerol 3-phosphate. ATP + Glycerol <=> ADP + sn-Glycerol 3-phosphate (R00847, EC 2.7.1.30). Catalysed by glycerol kinase: J172_00471.
- 1,2-Diacyl-sn-glycerol => Phosphatidate. ATP + 1,2-Diacyl-sn-glycerol <=> ADP + Phosphatidate (R02240, EC 2.7.1.107). Catalysed by diacylglycerol kinase (ATP): J172_00955.
- D-Glyceraldehyde <=> D-Glycerate. D-Glyceraldehyde + NAD+ + H2O <=> D-Glycerate + NADH + H+ (R01752, EC 1.2.1.3). Catalysed by aldehyde dehydrogenase (NAD+): J172_04410, J172_01000.
- D-Glycerate => 2-Phospho-D-glycerate. D-Glycerate + ATP <=> 2-Phospho-D-glycerate + ADP (R08572, EC 2.7.1.165). Catalysed by glycerate 2-kinase: J172_04533.
- Glycerol <=> D-Glyceraldehyde. Glycerol + NADP+ <=> D-Glyceraldehyde + NADPH + H+ (R01041, EC 1.1.1.2). Catalysed by alcohol dehydrogenase (NADP+): J172_00135.

## Compounds on the reference map, across all species
UDP-glucose; Acyl-CoA; sn-Glycerol 3-phosphate; D-Glucose 1-phosphate; Glycerone phosphate; Glycerol; Fatty acid; Acyl-[acyl-carrier protein]; Glycerone; 3-Phospho-D-glycerate; D-Glycerate; Phosphatidate; Triacylglycerol; D-Glyceraldehyde; 2-Phospho-D-glycerate; 1,2-Diacyl-sn-glycerol; 1-Acyl-sn-glycerol 3-phosphate; 3-Hydroxypropanal; 1-Acylglycerol; Acyl phosphate; Propane-1,3-diol; 1,2-Diacyl-3-beta-D-galactosyl-sn-glycerol; 3-D-Glucosyl-1,2-diacylglycerol; 2-Acyl-3-O-(beta-D-galactosyl)-sn-glycerol; 1,2-Diacyl-3-[3-(alpha-D-N-acetylneuraminyl)-beta-D-galactosyl]-sn-glycerol; 3-beta-D-Galactosyl-sn-glycerol; Digalactosyl-diacylglycerol; Acyl1-monogalactosyl-diacylglycerol; Diglucosyldiacylglycerol; Glycerophosphoglycoglycerolipid; Lipoteichoic acid; 1,2-Diacyl-3-alpha-D-glucosyl-sn-glycerol; alpha-Kojibiosyldiacylglycerol; UDP-6-sulfoquinovose; Sulfoquinovosyldiacylglycerol; Glycerophosphoglycoglycerolipid; Lipoteichoic acid; 1,2-Diacyl-3-O-[beta-D-galactosyl-(1->6)-beta-D-galactosyl]-sn-glycerol

This pathway is Glycerolipid metabolism - Xanthomonas citri pv. citri mf20.
KEGG pathway xcf00561
Class: Metabolism > Lipid metabolism

## Related pathways
- Glycolysis / Gluconeogenesis; Fatty acid degradation; Glycerophospholipid metabolism
